One subsystem of EMBL GEMs Neisseria mucosa C102, a genome-scale metabolic model of Neisseria mucosa C102: 4 reactions and 5 genes.
The model file names no subsystems; reactions are grouped by the subsystem or pathway that their identifiers have in BiGG, VMH, KEGG or MetaCyc, so a group may be only a fragment of its pathway.

reaction | equation | compartment | EC | gene rule | PMID
Malic enzyme (NADP) | L-Malate + NADP+ -> CO2 + NADPH + Pyruvate | cytosol | 1.1.1.40 | WP_003747281.1 | -
Inorganic diphosphatase | H2O + Diphosphate -> H+ + 2 Phosphate | cytosol | 3.6.1.1 | WP_003678634.1 or WP_003746172.1 or WP_003746512.1 | -
Inorganic triphosphatase | H2O + Inorganic triphosphate -> H+ + Phosphate + Diphosphate | cytosol | 3.6.1.25 | WP_003746172.1 or WP_003746512.1 | -
Phosphoenolpyruvate carboxylase | CO2 + H2O + Phosphoenolpyruvate -> H+ + Oxaloacetate + Phosphate | cytosol | 4.1.1.31 | WP_003748875.1 | -

Subsystem: Anaplerotic Reactions